Caprolactam degradation - Yersinia enterocolitica subsp. palearctica Y11 (serotype:0:3)
KEGG pathway yey00930
Organism: Yersinia enterocolitica subsp. palearctica Y11 (serotype:0:3) (Prokaryotes > Bacteria > Enterobacteria > Yersinia)
Derived from the reference map by orthology, which does not show that the pathway is active here.
Class: Metabolism > Xenobiotics biodegradation and metabolism

[Reactions]
  5-Carboxy-2-pentenoyl-CoA => (3S)-3-Hydroxyadipyl-CoA. 5-Carboxy-2-pentenoyl-CoA + H2O <=> (3S)-3-Hydroxyadipyl-CoA (R06942, EC 4.2.1.17). Catalysed by 3-hydroxyacyl-CoA dehydrogenase / enoyl-CoA hydratase / 3-hydroxybutyryl-CoA epimerase: enoyl-CoA hydratase (Y11_01441); 3-hydroxyacyl-CoA dehydrogenase / enoyl-CoA hydratase / 3-hydroxybutyryl-CoA epimerase / enoyl-CoA isomerase: enoyl-CoA hydratase (Y11_34751).
  (3S)-3-Hydroxyadipyl-CoA => 3-Oxoadipyl-CoA. (3S)-3-Hydroxyadipyl-CoA + NAD+ <=> 3-Oxoadipyl-CoA + NADH + H+ (R06941, EC 1.1.1.35). Catalysed by 3-hydroxyacyl-CoA dehydrogenase / enoyl-CoA hydratase / 3-hydroxybutyryl-CoA epimerase: enoyl-CoA hydratase; 3-hydroxyacyl-CoA dehydrogenase / enoyl-CoA hydratase / 3-hydroxybutyryl-CoA epimerase / enoyl-CoA isomerase: enoyl-CoA hydratase.
